One subsystem of Path2Models BMID000000141661, a genome-scale metabolic model of Yersinia pseudotuberculosis serotype I (strain IP32953): 2 reactions and 2 genes.
The model assigns no subsystems; reactions are grouped by the KEGG pathway of their KEGG reaction, so a group may be only a fragment of its pathway. Arrows are two-way because the pipeline did not curate directions.

1. (S)-3-hydroxyacyl-CoA:NAD+ oxidoreductase, EC 1.1.1.157, 1.1.1.35
   H(+) + NADH(2-) + 3-oxoadipyl-CoA(5-) ⇌ 3-hydroxyadipyl-CoA + NAD(+)  (intracellular)
   Genes: YPTB0267 or YPTB2636

2. (3S)-3-hydroxyacyl-CoA hydro-lyase, EC 4.2.1.17
   H2O + 2,3-didehydroadipoyl-CoA ⇌ 3-hydroxyadipyl-CoA  (intracellular)
   Genes: YPTB0267 or YPTB2636

Subsystem: Caprolactam degradation